Biosynthesis of secondary metabolites - Synechococcus sp. PCC 6312 (part 2 of 3)
KEGG pathway syne01110
Organism: Synechococcus sp. PCC 6312 (Prokaryotes > Bacteria > Cyanobacteriota > Synechococcus)
Genes are placed on KEGG's reference pathway by orthology. The organism may not use every step.

Phylloquinone biosynthesis, chorismate (+ phytyl-PP) => phylloquinol (module M00932, partly present)
(5) 2-Succinylbenzoate <=> 2-Succinylbenzoyl-CoA. ATP + 2-Succinylbenzoate + CoA <=> AMP + Diphosphate + 2-Succinylbenzoyl-CoA (R04030, EC 6.2.1.26). Catalysed by o-succinylbenzoate---CoA ligase: Syn6312_0961.
(6) 2-Succinylbenzoyl-CoA <=> 1,4-Dihydroxy-2-naphthoyl-CoA. 2-Succinylbenzoyl-CoA <=> 1,4-Dihydroxy-2-naphthoyl-CoA + H2O (R07263, EC 4.1.3.36). Catalysed by naphthoate synthase: Syn6312_0773.
(7) 1,4-Dihydroxy-2-naphthoyl-CoA <=> 1,4-Dihydroxy-2-naphthoate. 1,4-Dihydroxy-2-naphthoyl-CoA + H2O <=> 1,4-Dihydroxy-2-naphthoate + CoA (R07262, EC 3.1.2.28). Catalysed by 1,4-dihydroxy-2-naphthoyl-CoA hydrolase: Syn6312_2483.
(8) 1,4-Dihydroxy-2-naphthoate => 2-Carboxy-1,4-naphthoquinone. Reaction R12254. No gene is listed for this step.
(9) 2-Carboxy-1,4-naphthoquinone + Phytyl diphosphate <=> 2-Phytyl-1,4-naphthoquinone. Phytyl diphosphate + 2-Carboxy-1,4-naphthoquinone <=> 2-Phytyl-1,4-naphthoquinone + Diphosphate + CO2 (R12255, EC 2.5.1.130). Catalysed by 2-carboxy-1,4-naphthoquinone phytyltransferase: Syn6312_2031.
(10) 2-Phytyl-1,4-naphthoquinone <=> Demethylphylloquinol. 2-Phytyl-1,4-naphthoquinone + NADPH + H+ <=> Demethylphylloquinol + NADP+ (R11061, EC 1.6.5.12). Catalysed by demethylphylloquinone reductase: Syn6312_3456.
(11) Demethylphylloquinol <=> Phylloquinol. Demethylphylloquinol + S-Adenosyl-L-methionine <=> Phylloquinol + S-Adenosyl-L-homocysteine (R04994, EC 2.1.1.329). Catalysed by demethylphylloquinol methyltransferase: Syn6312_1947.

Riboflavin biosynthesis, plants and bacteria, GTP => riboflavin/FMN/FAD (module M00125, partly present)
(1) GTP <=> 2,5-Diamino-6-(5-phospho-D-ribosylamino)pyrimidin-4(3H)-one. GTP + 4 H2O <=> Formate + 2,5-Diamino-6-(5-phospho-D-ribosylamino)pyrimidin-4(3H)-one + 2 Orthophosphate (R00425, EC 3.5.4.25). Catalysed by 3,4-dihydroxy 2-butanone 4-phosphate synthase / GTP cyclohydrolase II: Syn6312_2181.
(2) 2,5-Diamino-6-(5-phospho-D-ribosylamino)pyrimidin-4(3H)-one <=> 5-Amino-6-(5'-phosphoribosylamino)uracil. 2,5-Diamino-6-(5-phospho-D-ribosylamino)pyrimidin-4(3H)-one + H2O <=> 5-Amino-6-(5'-phosphoribosylamino)uracil + Ammonia (R03459, EC 3.5.4.26). Catalysed by diaminohydroxyphosphoribosylaminopyrimidine deaminase / 5-amino-6-(5-phosphoribosylamino)uracil reductase: Syn6312_0253.
(3) 5-Amino-6-(5'-phosphoribosylamino)uracil <=> 5-Amino-6-(5'-phospho-D-ribitylamino)uracil. 5-Amino-6-(5'-phospho-D-ribitylamino)uracil + NADP+ <=> 5-Amino-6-(5'-phosphoribosylamino)uracil + NADPH + H+ (R03458, EC 1.1.1.193). Catalysed by diaminohydroxyphosphoribosylaminopyrimidine deaminase / 5-amino-6-(5-phosphoribosylamino)uracil reductase: Syn6312_0253.
(4) 5-Amino-6-(5'-phospho-D-ribitylamino)uracil <=> 5-Amino-6-(1-D-ribitylamino)uracil. Reaction R07280. No gene is listed for this step.
(5) New starting compound: D-Ribulose 5-phosphate <=> L-3,4-Dihydroxybutan-2-one 4-phosphate. D-Ribulose 5-phosphate <=> L-3,4-Dihydroxybutan-2-one 4-phosphate + Formate (R07281, EC 4.1.99.12). Catalysed by 3,4-dihydroxy 2-butanone 4-phosphate synthase / GTP cyclohydrolase II: Syn6312_2181.
(6) 5-Amino-6-(1-D-ribitylamino)uracil + L-3,4-Dihydroxybutan-2-one 4-phosphate <=> 6,7-Dimethyl-8-(D-ribityl)lumazine. 5-Amino-6-(1-D-ribitylamino)uracil + L-3,4-Dihydroxybutan-2-one 4-phosphate <=> 6,7-Dimethyl-8-(D-ribityl)lumazine + 2 H2O + Orthophosphate (R04457, EC 2.5.1.78). Catalysed by 6,7-dimethyl-8-ribityllumazine synthase: Syn6312_0924.
(7) 6,7-Dimethyl-8-(D-ribityl)lumazine <=> Riboflavin. 2 6,7-Dimethyl-8-(D-ribityl)lumazine <=> Riboflavin + 5-Amino-6-(1-D-ribitylamino)uracil (R00066, EC 2.5.1.9). Catalysed by riboflavin synthase: Syn6312_0211.
(8) Riboflavin <=> FMN. ATP + Riboflavin <=> ADP + FMN (R00549, EC 2.7.1.26). Catalysed by riboflavin kinase / FMN adenylyltransferase: Syn6312_0482.
(9) FMN <=> FAD. ATP + FMN <=> Diphosphate + FAD (R00161, EC 2.7.7.2). Catalysed by riboflavin kinase / FMN adenylyltransferase: Syn6312_0482.

Shikimate pathway, phosphoenolpyruvate + erythrose-4P => chorismate (module M00022, partly present)
(1) Phosphoenolpyruvate + D-Erythrose 4-phosphate <=> 2-Dehydro-3-deoxy-D-arabino-heptonate 7-phosphate. Phosphoenolpyruvate + D-Erythrose 4-phosphate + H2O <=> 2-Dehydro-3-deoxy-D-arabino-heptonate 7-phosphate + Orthophosphate (R01826, EC 2.5.1.54). Catalysed by 3-deoxy-7-phosphoheptulonate synthase: Syn6312_3731; 3-deoxy-7-phosphoheptulonate synthase: Syn6312_0574.
(2) 2-Dehydro-3-deoxy-D-arabino-heptonate 7-phosphate <=> 3-Dehydroquinate. 2-Dehydro-3-deoxy-D-arabino-heptonate 7-phosphate <=> 3-Dehydroquinate + Orthophosphate (R03083, EC 4.2.3.4). Catalysed by 3-dehydroquinate synthase: Syn6312_1263.
(3) 3-Dehydroquinate <=> 3-Dehydroshikimate. 3-Dehydroquinate <=> 3-Dehydroshikimate + H2O (R03084, EC 4.2.1.10). Catalysed by 3-dehydroquinate dehydratase II: Syn6312_3549.
(4) 3-Dehydroshikimate <=> Shikimate. Reaction R02413. No gene is listed for this step.
(5) Shikimate <=> Shikimate 3-phosphate. ATP + Shikimate <=> ADP + Shikimate 3-phosphate (R02412, EC 2.7.1.71). Catalysed by shikimate kinase: Syn6312_3748.
(6) Shikimate 3-phosphate <=> 5-O-(1-Carboxyvinyl)-3-phosphoshikimate. Phosphoenolpyruvate + Shikimate 3-phosphate <=> Orthophosphate + 5-O-(1-Carboxyvinyl)-3-phosphoshikimate (R03460, EC 2.5.1.19). Catalysed by 3-phosphoshikimate 1-carboxyvinyltransferase: Syn6312_0251.
(7) 5-O-(1-Carboxyvinyl)-3-phosphoshikimate <=> Chorismate. 5-O-(1-Carboxyvinyl)-3-phosphoshikimate <=> Chorismate + Orthophosphate (R01714, EC 4.2.3.5). Catalysed by chorismate synthase: Syn6312_0926.

Glyoxylate cycle (module M00012, partly present)
(1) Acetyl-CoA + Oxaloacetate <=> Citrate. Citrate + CoA <=> Acetyl-CoA + H2O + Oxaloacetate (R00351, EC 2.3.3.1). Catalysed by citrate synthase: Syn6312_2520.
(2) Citrate <=> cis-Aconitate. Citrate <=> cis-Aconitate + H2O (R01325, EC 4.2.1.3). Catalysed by aconitate hydratase 2 / 2-methylisocitrate dehydratase: Syn6312_2992.
(3) cis-Aconitate <=> Isocitrate. Isocitrate <=> cis-Aconitate + H2O (R01900, EC 4.2.1.3). Catalysed by aconitate hydratase 2 / 2-methylisocitrate dehydratase: Syn6312_2992.
(4) Isocitrate <=> Glyoxylate. Reaction R00479. No gene is listed for this step.
(5) Acetyl-CoA + Glyoxylate => (S)-Malate. Reaction R00472 or R00473 then R10612. No gene is listed for this step.
(6) (S)-Malate <=> Oxaloacetate. (S)-Malate + NAD+ <=> Oxaloacetate + NADH + H+ (R00342, EC 1.1.1.37). Catalysed by malate dehydrogenase: Syn6312_0208.

Pantothenate biosynthesis, valine/L-aspartate => pantothenate (module M00119, partly present)
(1) L-Valine <=> 3-Methyl-2-oxobutanoic acid. Reaction R01214 (Syn6312_0577, Syn6312_1280), as in step 5 of module M00019.
(2) 3-Methyl-2-oxobutanoic acid <=> 2-Dehydropantoate. 5,10-Methylenetetrahydrofolate + 3-Methyl-2-oxobutanoic acid + H2O <=> Tetrahydrofolate + 2-Dehydropantoate (R01226, EC 2.1.2.11). Catalysed by 3-methyl-2-oxobutanoate hydroxymethyltransferase: Syn6312_1896.
(3) 2-Dehydropantoate <=> (R)-Pantoate. Reaction R02472. No gene is listed for this step.
(4) New starting compound: L-Aspartate <=> beta-Alanine. L-Aspartate <=> beta-Alanine + CO2 (R00489, EC 4.1.1.11). Catalysed by aspartate 1-decarboxylase: Syn6312_3546.
(5) (R)-Pantoate + beta-Alanine <=> Pantothenate. ATP + (R)-Pantoate + beta-Alanine <=> AMP + Diphosphate + Pantothenate (R02473, EC 6.3.2.1). Catalysed by pantoate ligase / CMP/dCMP kinase: Syn6312_1635.

Trehalose biosynthesis, D-glucose-1P => trehalose (module M00565, partly present)
(1) D-Glucose 1-phosphate <=> ADP-glucose. ATP + D-Glucose 1-phosphate <=> Diphosphate + ADP-glucose (R00948, EC 2.7.7.27). Catalysed by glucose-1-phosphate adenylyltransferase: Syn6312_1597.
(2) ADP-glucose <=> Amylose. ADP-glucose + Amylose <=> ADP + Amylose (R02421, EC 2.4.1.21). Catalysed by starch synthase: Syn6312_1201.
(3) Amylose <=> Starch (R02110, EC 2.4.1.18). Catalysed by 1,4-alpha-glucan branching enzyme: Syn6312_0590; 1,4-alpha-glucan branching enzyme: Syn6312_3264.
(4) Starch <=> Maltodextrin. Starch + n H2O <=> (n+1) Maltodextrin (R11261, EC 3.2.1.68). Catalysed by isoamylase: Syn6312_2132.
(5) Maltodextrin <=> 1-alpha-D-[(1->4)-alpha-D-Glucosyl](n-1)-alpha-D-glucopyranoside. Reaction R01824. No gene is listed for this step.
(6) 1-alpha-D-[(1->4)-alpha-D-Glucosyl](n-1)-alpha-D-glucopyranoside <=> alpha,alpha-Trehalose. Reaction R11256. No gene is listed for this step.

Phenylalanine biosynthesis, chorismate => phenylpyruvate => phenylalanine (module M00024, partly present)
(1) Chorismate <=> Prephenate (R01715, EC 5.4.99.5). Catalysed by chorismate mutase: Syn6312_3487.
(2) Prephenate <=> Phenylpyruvate. Prephenate <=> Phenylpyruvate + H2O + CO2 (R01373, EC 4.2.1.51). Catalysed by prephenate dehydratase: Syn6312_3430.
(3) Phenylpyruvate <=> L-Phenylalanine. L-Phenylalanine + 2-Oxoglutarate <=> Phenylpyruvate + L-Glutamate (R00694, EC 2.6.1.1, 2.6.1.9). Catalysed by aspartate aminotransferase: Syn6312_1480; histidinol-phosphate aminotransferase: Syn6312_1610.

Further reactions
* Delta7-Avenasterol <=> 5-Dehydroavenasterol. Delta7-Avenasterol + 2 Ferrocytochrome b5 + Oxygen + 2 H+ <=> 5-Dehydroavenasterol + 2 Ferricytochrome b5 + 2 H2O (R07486, EC 1.14.19.20). Catalysed by Delta7-sterol 5-desaturase: Syn6312_1119.
* Episterol <=> 5-Dehydroepisterol. Episterol + 2 Ferrocytochrome b5 + Oxygen + 2 H+ <=> 5-Dehydroepisterol + 2 Ferricytochrome b5 + 2 H2O (R07491, EC 1.14.19.20). Catalysed by Delta7-sterol 5-desaturase: Syn6312_1119.
* trans,trans-Farnesyl diphosphate <=> Presqualene diphosphate. 2 trans,trans-Farnesyl diphosphate <=> Diphosphate + Presqualene diphosphate (R00702, EC 2.5.1.21). Catalysed by farnesyl-diphosphate farnesyltransferase: Syn6312_0495.
* Presqualene diphosphate <=> Squalene. Presqualene diphosphate + NADPH + H+ <=> Diphosphate + Squalene + NADP+ (R02872, EC 2.5.1.21). Catalysed by farnesyl-diphosphate farnesyltransferase: Syn6312_0495.
* trans-Anhydromevalonate 5-phosphate <=> Isopentenyl phosphate. trans-Anhydromevalonate 5-phosphate <=> Isopentenyl phosphate + CO2 (R12895, EC 4.1.1.126). Catalysed by flavin prenyltransferase: Syn6312_3750.
* D-Ribulose 1,5-bisphosphate <=> 2-Phosphoglycolate + 3-Phospho-D-glycerate. D-Ribulose 1,5-bisphosphate + Oxygen <=> 3-Phospho-D-glycerate + 2-Phosphoglycolate (R03140, EC 4.1.1.39). Catalysed by ribulose-bisphosphate carboxylase large chain: Syn6312_2007; ribulose-bisphosphate carboxylase small chain: Syn6312_2009.
* 2-Phosphoglycolate <=> Glycolate. 2-Phosphoglycolate + H2O <=> Glycolate + Orthophosphate (R01334, EC 3.1.3.18). Catalysed by phosphoglycolate phosphatase: Syn6312_0112.
* Glycolate + Oxygen <=> Glyoxylate + Hydrogen peroxide (R00475, EC 1.1.3.15). Catalysed by glycolate dehydrogenase FAD-linked subunit: Syn6312_0404; glycolate dehydrogenase FAD-binding subunit: Syn6312_3705; glycolate dehydrogenase iron-sulfur subunit: Syn6312_3706.
* Hydrogen peroxide <=> Oxygen. 2 Hydrogen peroxide <=> Oxygen + 2 H2O (R00009, EC 1.11.1.6). Catalysed by catalase: Syn6312_2098, Syn6312_2592.
* Glycine <=> L-Serine. 5,10-Methylenetetrahydrofolate + Glycine + H2O <=> Tetrahydrofolate + L-Serine (R00945, EC 2.1.2.1). Catalysed by glycine hydroxymethyltransferase: Syn6312_3257.
* Glycine <=> Ammonia. Glycine + Tetrahydrofolate + NAD+ <=> 5,10-Methylenetetrahydrofolate + Ammonia + CO2 + NADH + H+ (R01221, EC 1.4.1.27). Catalysed by glycine cleavage system P protein (glycine dehydrogenase): Syn6312_1318; dihydrolipoyl dehydrogenase: Syn6312_2283; glycine cleavage system T protein (aminomethyltransferase): Syn6312_0460; glycine cleavage system H protein: Syn6312_0459.
* Chorismate <=> 4-Hydroxybenzoate. 4-Hydroxybenzoate + Pyruvate <=> Chorismate (R01302, EC 4.1.3.40). Catalysed by chorismate lyase: Syn6312_0020.
* 4-Hydroxybenzoate + all-trans-Polyprenyl diphosphate <=> 4-Hydroxy-3-polyprenylbenzoate. all-trans-Polyprenyl diphosphate + 4-Hydroxybenzoate <=> 4-Hydroxy-3-polyprenylbenzoate + Diphosphate (R05000, EC 2.5.1.39). Catalysed by 4-hydroxybenzoate polyprenyltransferase: Syn6312_2420.
* 4-Hydroxy-3-polyprenylbenzoate <=> 2-Polyprenylphenol. 2-Polyprenylphenol + CO2 <=> 4-Hydroxy-3-polyprenylbenzoate (R04985, EC 4.1.1.98). Catalysed by 4-hydroxy-3-polyprenylbenzoate decarboxylase: Syn6312_0559; flavin prenyltransferase: Syn6312_3750.
* 2-Polyprenyl-6-methoxyphenol <=> 2-Methoxy-6-all-trans-polyprenyl-1,4-benzoquinol. 2-Polyprenyl-6-methoxyphenol + Oxygen <=> 2-Methoxy-6-all-trans-polyprenyl-1,4-benzoquinol + H2O (R12658, EC 1.14.13.-). Catalysed by 2-octaprenyl-6-methoxyphenol hydroxylase: Syn6312_0127.
* D-Fructose 6-phosphate <=> D-Mannose 6-phosphate. D-Mannose 6-phosphate <=> D-Fructose 6-phosphate (R00772, EC 5.3.1.8). Catalysed by mannose-6-phosphate isomerase: Syn6312_3634.
* D-Mannose 6-phosphate <=> D-Mannose 1-phosphate (R01818, EC 5.4.2.8). Catalysed by mannose-1-phosphate guanylyltransferase / phosphomannomutase: Syn6312_2522.
* D-Mannose 1-phosphate <=> GDP-mannose. GTP + D-Mannose 1-phosphate <=> Diphosphate + GDP-mannose (R00885, EC 2.7.7.13). Catalysed by mannose-1-phosphate guanylyltransferase: Syn6312_0318, Syn6312_1645; mannose-1-phosphate guanylyltransferase / phosphomannomutase: Syn6312_2522.
* Uroporphyrinogen III <=> Precorrin 2. 2 S-Adenosyl-L-methionine + Uroporphyrinogen III <=> 2 S-Adenosyl-L-homocysteine + Precorrin 2 (R03194, EC 2.1.1.107). Catalysed by uroporphyrin-III C-methyltransferase: Syn6312_2202.
* Anthraniloyl-CoA <=> 2-Methylquinolin-4-ol. Anthraniloyl-CoA + 2 Malonyl-CoA <=> 2-Methylquinolin-4-ol + 3 CO2 + 3 CoA (R12049, EC 2.3.1.-). Catalysed by acyl carrier protein: Syn6312_0796.
* Indoleglycerol phosphate <=> Indole. Indoleglycerol phosphate <=> Indole + D-Glyceraldehyde 3-phosphate (R02340, EC 4.2.1.20). Catalysed by tryptophan synthase alpha chain: Syn6312_1732; tryptophan synthase beta chain: Syn6312_0596.
* L-Methionine <=> S-Adenosyl-L-methionine. Orthophosphate + Diphosphate + S-Adenosyl-L-methionine <=> ATP + L-Methionine + H2O (R00177, EC 2.5.1.6). Catalysed by S-adenosylmethionine synthetase: Syn6312_2012.
* beta-Carotene <=> Echinenone. beta-Carotene + 2 Reduced acceptor + 2 Oxygen <=> Echinenone + 2 Acceptor + 3 H2O (R05345, EC 1.14.99.63). Catalysed by beta-carotene/zeaxanthin 4-ketolase: Syn6312_1321.
* Echinenone <=> Canthaxanthin. Echinenone + 2 Reduced acceptor + 2 Oxygen <=> Canthaxanthin + 2 Acceptor + 3 H2O (R07563, EC 1.14.99.63). Catalysed by beta-carotene/zeaxanthin 4-ketolase: Syn6312_1321.
* L-Arogenate <=> L-Tyrosine. L-Arogenate + NADP+ <=> L-Tyrosine + CO2 + NADPH + H+ (R00733, EC 1.3.1.78). Catalysed by arogenate dehydrogenase (NADP+): Syn6312_1438.
* L-Arogenate <=> L-Phenylalanine. L-Arogenate <=> L-Phenylalanine + H2O + CO2 (R00691, EC 4.2.1.51). Catalysed by prephenate dehydratase: Syn6312_3430.
* L-Histidine => Hercynine. L-Histidine + 3 S-Adenosyl-L-methionine + H+ <=> Hercynine + 3 S-Adenosyl-L-homocysteine (R01169, EC 2.1.1.44). Catalysed by L-histidine Nalpha-methyltransferase: Syn6312_2215.
* trans,trans-Farnesyl diphosphate <=> di-trans,poly-cis-Undecaprenyl diphosphate. trans,trans-Farnesyl diphosphate + 8 Isopentenyl diphosphate <=> di-trans,poly-cis-Undecaprenyl diphosphate + 8 Diphosphate (R06447, EC 2.5.1.31). Catalysed by undecaprenyl diphosphate synthase: Syn6312_1389.
* Acyl-carrier protein + Malonyl-CoA <=> Malonyl-[acyl-carrier protein]. Malonyl-CoA + Acyl-carrier protein <=> CoA + Malonyl-[acyl-carrier protein] (R01626, EC 2.3.1.39). Catalysed by [acyl-carrier-protein] S-malonyltransferase: Syn6312_0634.
* Acetyl-CoA <=> Malonyl-CoA. ATP + Acetyl-CoA + HCO3- <=> ADP + Orthophosphate + Malonyl-CoA (R00742, EC 6.4.1.2). Catalysed by acetyl-CoA carboxylase, biotin carboxylase subunit: Syn6312_1221; acetyl-CoA carboxylase carboxyl transferase subunit alpha: Syn6312_1510; acetyl-CoA carboxylase carboxyl transferase subunit beta: Syn6312_3409; acetyl-CoA carboxylase biotin carboxyl carrier protein: Syn6312_3418.
* Acetate <=> Acetyl-CoA. ATP + Acetate + CoA <=> AMP + Diphosphate + Acetyl-CoA (R00235, EC 6.2.1.1). Catalysed by acetyl-CoA synthetase: Syn6312_2464.
* cis-beta-D-Glucosyl-2-hydroxycinnamate <=> cis-2-Hydroxycinnamate. cis-beta-D-Glucosyl-2-hydroxycinnamate + H2O <=> cis-2-Hydroxycinnamate + D-Glucose (R04998, EC 3.2.1.21). Catalysed by beta-glucosidase: Syn6312_3679.
* Malonyl-CoA <=> Dodecanoyl-[acyl-carrier protein]. Malonyl-CoA + Acetyl-CoA <=> Dodecanoyl-[acyl-carrier protein] (R11671). Catalysed by 3-oxoacyl-[acyl-carrier protein] reductase: Syn6312_3092, Syn6312_3669; enoyl-[acyl-carrier protein] reductase I: Syn6312_0505; [acyl-carrier-protein] S-malonyltransferase: Syn6312_0634.
* L-Aspartate <=> Oxaloacetate. L-Aspartate + 2-Oxoglutarate <=> Oxaloacetate + L-Glutamate (R00355, EC 2.6.1.1). Catalysed by aspartate aminotransferase: Syn6312_1480.
* Pyruvate <=> Phosphoenolpyruvate. ATP + Pyruvate + H2O <=> AMP + Phosphoenolpyruvate + Orthophosphate (R00199, EC 2.7.9.2). Catalysed by pyruvate, water dikinase: Syn6312_1595, Syn6312_2968, Syn6312_3435.
* Pyruvate <=> Phosphoenolpyruvate. ATP + Pyruvate <=> ADP + Phosphoenolpyruvate (R00200, EC 2.7.1.40). Catalysed by pyruvate kinase: Syn6312_2113.
* Pyruvate <=> Acetyl-CoA. Pyruvate + CoA + NAD+ <=> Acetyl-CoA + CO2 + NADH + H+ (R00209, EC 1.2.1.104). Catalysed by pyruvate dehydrogenase E1 component subunit alpha: Syn6312_1467; pyruvate dehydrogenase E1 component subunit beta: Syn6312_0124; dihydrolipoyl dehydrogenase: Syn6312_2283; pyruvate dehydrogenase E2 component (dihydrolipoyllysine-residue acetyltransferase): Syn6312_2351.
* 4-Coumarate <=> 4-Hydroxystyrene. 4-Coumarate <=> 4-Hydroxystyrene + CO2 (R02952, EC 4.1.1.102). Catalysed by flavin prenyltransferase: Syn6312_3750.
* Dopamine <=> 3,4-Dihydroxyphenylacetaldehyde. Dopamine + H2O + Oxygen <=> 3,4-Dihydroxyphenylacetaldehyde + Ammonia + Hydrogen peroxide (R04300, EC 1.4.3.21). Catalysed by primary-amine oxidase: Syn6312_1679.
* L-Tyrosine <=> 3-(4-Hydroxyphenyl)pyruvate. L-Tyrosine + 2-Oxoglutarate <=> 3-(4-Hydroxyphenyl)pyruvate + L-Glutamate (R00734, EC 2.6.1.1, 2.6.1.9). Catalysed by aspartate aminotransferase: Syn6312_1480; histidinol-phosphate aminotransferase: Syn6312_1610.
* Geranylgeranyl diphosphate <=> Phytyl diphosphate. Geranylgeranyl diphosphate + 3 H+ + 3 NADPH <=> Phytyl diphosphate + 3 NADP+ (R02063, EC 1.3.1.83). Catalysed by geranylgeranyl diphosphate/geranylgeranyl-bacteriochlorophyllide a reductase: Syn6312_1774.
* Geranylgeranyl diphosphate <=> all-trans-Nonaprenyl diphosphate. Geranylgeranyl diphosphate + 5 Isopentenyl diphosphate <=> all-trans-Nonaprenyl diphosphate + 5 Diphosphate (R09251, EC 2.5.1.85). Catalysed by all-trans-nonaprenyl-diphosphate synthase: Syn6312_1736.
* Dimethylallyl diphosphate <=> tRNA containing 6-isopentenyladenosine. Dimethylallyl diphosphate + tRNA adenine <=> Diphosphate + tRNA containing 6-isopentenyladenosine (R01122, EC 2.5.1.75). Catalysed by tRNA dimethylallyltransferase: Syn6312_0168.
* Dimethylallyl diphosphate <=> 1-Hydroxy-2-methyl-2-butenyl 4-diphosphate. Dimethylallyl diphosphate + 2 Oxidized ferredoxin + H2O <=> 1-Hydroxy-2-methyl-2-butenyl 4-diphosphate + 2 Reduced ferredoxin + 2 H+ (R08210, EC 1.17.7.4). Catalysed by 4-hydroxy-3-methylbut-2-en-1-yl diphosphate reductase: Syn6312_2952.
* Menaquinone <=> Menaquinol. Menaquinone + H+ + NADH <=> Menaquinol + NAD+ (R02964, EC 1.6.5.2). Catalysed by NAD(P)H dehydrogenase (quinone): Syn6312_1545.
* Phylloquinol <=> Phylloquinone. Phylloquinone + NADH + H+ <=> Phylloquinol + NAD+ (R03816, EC 1.6.5.2). Catalysed by NAD(P)H dehydrogenase (quinone): Syn6312_1545.
* (S)-2-Acetolactate <=> (R)-Acetoin. (S)-2-Acetolactate <=> (R)-Acetoin + CO2 (R02948, EC 4.1.1.5). Catalysed by acetolactate decarboxylase: Syn6312_3717.
* L-Valine <=> 3-Methyl-2-oxobutanoic acid. L-Valine + Pyruvate <=> 3-Methyl-2-oxobutanoic acid + L-Alanine (R01215, EC 2.6.1.66). Catalysed by valine--pyruvate aminotransferase: Syn6312_1958.
* 2-Oxoglutarate <=> Succinyl-CoA. 2-Oxoglutarate + CoA + NAD+ <=> Succinyl-CoA + CO2 + NADH + H+ (R08549, EC 1.2.1.105). Catalysed by dihydrolipoyl dehydrogenase: Syn6312_2283.
* L-Glutamate <=> L-Glutamyl 5-phosphate. ATP + L-Glutamate <=> ADP + L-Glutamyl 5-phosphate (R00239, EC 2.7.2.11). Catalysed by glutamate 5-kinase: Syn6312_2482.
* L-Glutamate <=> N-Acetyl-L-glutamate. Acetyl-CoA + L-Glutamate <=> CoA + N-Acetyl-L-glutamate (R00259, EC 2.3.1.1). Catalysed by glutamate N-acetyltransferase / amino-acid N-acetyltransferase: Syn6312_0237.
* N-Acetyl-L-glutamate <=> N-Acetyl-L-glutamate 5-phosphate. ATP + N-Acetyl-L-glutamate <=> ADP + N-Acetyl-L-glutamate 5-phosphate (R02649, EC 2.7.2.8). Catalysed by acetylglutamate kinase: Syn6312_0010.
* Uroporphyrinogen I <=> Coproporphyrinogen I. Uroporphyrinogen I <=> Coproporphyrinogen I + 4 CO2 (R04972, EC 4.1.1.37). Catalysed by uroporphyrinogen decarboxylase: Syn6312_2137.
* Protoporphyrin <=> Magnesium protoporphyrin. ATP + Protoporphyrin + Magnesium cation + H2O <=> ADP + Orthophosphate + Magnesium protoporphyrin + 2 H+ (R03877, EC 6.6.1.1). Catalysed by magnesium chelatase subunit H: Syn6312_2960; magnesium chelatase subunit D: Syn6312_1462; magnesium chelatase subunit I: Syn6312_0775.
* Magnesium protoporphyrin <=> Magnesium protoporphyrin monomethyl ester. S-Adenosyl-L-methionine + Magnesium protoporphyrin <=> S-Adenosyl-L-homocysteine + Magnesium protoporphyrin monomethyl ester (R04237, EC 2.1.1.11). Catalysed by magnesium-protoporphyrin O-methyltransferase: Syn6312_3139.
* Magnesium protoporphyrin monomethyl ester <=> 13(1)-Hydroxy-magnesium-protoporphyrin IX 13-monomethyl ester. Magnesium protoporphyrin monomethyl ester + NADPH + H+ + Oxygen <=> 13(1)-Hydroxy-magnesium-protoporphyrin IX 13-monomethyl ester + NADP+ + H2O (R06265, EC 1.14.13.81). Catalysed by magnesium-protoporphyrin IX monomethyl ester (oxidative) cyclase: Syn6312_2481.
* 13(1)-Hydroxy-magnesium-protoporphyrin IX 13-monomethyl ester <=> 13(1)-Oxo-magnesium-protoporphyrin IX 13-monomethyl ester. 13(1)-Hydroxy-magnesium-protoporphyrin IX 13-monomethyl ester + NADPH + H+ + Oxygen <=> 13(1)-Oxo-magnesium-protoporphyrin IX 13-monomethyl ester + NADP+ + 2 H2O (R06266, EC 1.14.13.81). Catalysed by magnesium-protoporphyrin IX monomethyl ester (oxidative) cyclase: Syn6312_2481.
* 13(1)-Oxo-magnesium-protoporphyrin IX 13-monomethyl ester <=> Divinylprotochlorophyllide. 13(1)-Oxo-magnesium-protoporphyrin IX 13-monomethyl ester + NADPH + H+ + Oxygen <=> Divinylprotochlorophyllide + NADP+ + 2 H2O (R06267, EC 1.14.13.81). Catalysed by magnesium-protoporphyrin IX monomethyl ester (oxidative) cyclase: Syn6312_2481.
* Biliverdin <=> (3Z)-Phycocyanobilin. Biliverdin + 4 Reduced ferredoxin <=> (3Z)-Phycocyanobilin + 4 Oxidized ferredoxin (R05817, EC 1.3.7.5). Catalysed by phycocyanobilin:ferredoxin oxidoreductase: Syn6312_0395.
* Heme <=> Heme O. Heme + H2O + trans,trans-Farnesyl diphosphate <=> Heme O + Diphosphate (R07411, EC 2.5.1.141). Catalysed by heme o synthase: Syn6312_0538.
* Heme O <=> Heme A. Heme O + H2O + 2 Acceptor <=> Heme A + 2 Reduced acceptor (R07412, EC 1.17.99.9). Catalysed by heme a synthase: Syn6312_0539.
* Heme <=> Biliverdin. Heme + 6 Reduced ferredoxin + 3 Oxygen + 6 H+ <=> Biliverdin + Fe2+ + CO + 6 Oxidized ferredoxin + 3 H2O (R11579, EC 1.14.15.20). Catalysed by heme oxygenase (biliverdin-producing, ferredoxin): Syn6312_2023.
* 3-Phospho-D-glycerate <=> 3-Phospho-D-glyceroyl phosphate. ATP + 3-Phospho-D-glycerate <=> ADP + 3-Phospho-D-glyceroyl phosphate (R01512, EC 2.7.2.3). Catalysed by phosphoglycerate kinase: Syn6312_2160.
* 3-Phospho-D-glycerate <=> 3-Phosphonooxypyruvate. 3-Phospho-D-glycerate + NAD+ <=> 3-Phosphonooxypyruvate + NADH + H+ (R01513, EC 1.1.1.95). Catalysed by D-3-phosphoglycerate dehydrogenase / 2-oxoglutarate reductase: Syn6312_2699.
* L-Homocysteine <=> L-Methionine. 5-Methyltetrahydrofolate + L-Homocysteine <=> Tetrahydrofolate + L-Methionine (R00946, EC 2.1.1.13). Catalysed by 5-methyltetrahydrofolate--homocysteine methyltransferase: Syn6312_2454.
* 2-(2'-Methylthio)ethylmalic acid <=> 3-(2'-Methylthio)ethylmalic acid (R08620, EC 4.2.1.170). Catalysed by 3-isopropylmalate/(R)-2-methylmalate dehydratase large subunit: Syn6312_1559.
* 2-Oxo-5-methylthiopentanoic acid <=> Homomethionine. 2-Oxo-5-methylthiopentanoic acid + L-Amino acid <=> Homomethionine + 2-Oxo acid (R08622, EC 2.6.1.-). Catalysed by branched-chain amino acid aminotransferase: Syn6312_0577, Syn6312_1280.
* 2-Phospho-D-glycerate <=> Phosphoenolpyruvate. 2-Phospho-D-glycerate <=> Phosphoenolpyruvate + H2O (R00658, EC 4.2.1.11). Catalysed by enolase 1/2/3: Syn6312_2409.
* 2-Phospho-D-glycerate <=> 3-Phospho-D-glycerate (R01518, EC 5.4.2.12). Catalysed by 2,3-bisphosphoglycerate-independent phosphoglycerate mutase: Syn6312_3623.
* Ammonia <=> L-Glutamine. L-Glutamine + H2O <=> L-Glutamate + Ammonia (R00256, EC 3.5.1.2, 6.3.5.5). Catalysed by glutaminase: Syn6312_1525; carbamoyl-phosphate synthase large subunit: Syn6312_3010; carbamoyl-phosphate synthase small subunit: Syn6312_3446; phosphoribosylformylglycinamidine synthase subunit PurQ / glutaminase: Syn6312_0437.
